One subsystem of 2015_07_24_model (marichards/methanococcus), a genome-scale metabolic model of an organism or community that the file does not name: 4 reactions and 6 genes.

reaction | equation | compartment | EC | gene rule | PMID
L-Aspartate:2-oxoglutarate aminotransferase | L-Aspartate + 2-Oxoglutarate <=> Oxaloacetate + L-Glutamate | cytosol | 2.6.1.1 | mmp1396 or mmp1216 or mmp1072 or mmp0391 or mmp1527 | -
L-Isoleucine:2-oxoglutarate aminotransferase | 2-Oxoglutarate + L-Isoleucine <=> L-Glutamate + 3MOP | cytosol | 2.6.1.42 | mmp0132 | -
L-Valine:2-oxoglutarate aminotransferase | 2-Oxoglutarate + L-Valine <=> 3-Methyl-2-oxobutanoate + L-Glutamate | cytosol | 2.6.1.42, 2.6.1.6 | mmp0132 | -
4-Hydroxy-L-glutamate:2-oxoglutarate aminotransferase | 2-Oxoglutarate + 4-Hydroxy-L-glutamate <=> L-Glutamate + 4-Hydroxy-2-oxoglutarate | cytosol | 2.6.1.23, 2.6.1.1 | mmp1396 or mmp1216 or mmp1072 | -

Subsystem: Amino Acid Biosynthesis